AGORA2 Escherichia coli B7A: Vitamin B6 metabolism
Organism: Escherichia coli B7A
14 reactions and 18 genes.

1. Erythrose 4-phosphate dehydrogenase, EC 1.2.1.72
   D-Erythrose 4-phosphate + H2O + NAD+ ⇌ 4-Phospho-D-erythronate + 2 H+ + NADH  (cytosol)
   Genes: (L960_RS03280 or L960_RS05350) or (WP_000218480.1 or L960_RS19925)

2. Erythronate 4-phosphate (4per) dehydrogenase, EC 1.1.1.290
   4-Phospho-D-erythronate + NAD+ ⇌ H+ + NADH + 2-Oxo-3-hydroxy-4-phosphobutanoate  (cytosol)
   Genes: WP_000004833.1 or L960_RS23605

3. O-Phospho-4-hydroxy-L-threonine:2-oxoglutarate aminotransferase, EC 2.6.1.52
   L-glutamate + 2-Oxo-3-hydroxy-4-phosphobutanoate ⇌ 2-Oxoglutarate + O-Phospho-4-hydroxy-L-threonine  (cytosol)
   Genes: L960_RS00165

4. 4-Hydroxy-L-threonine synthase, EC 4.2.3.1
   H2O + O-Phospho-4-hydroxy-L-threonine → 4-Hydroxy-L-threonine + phosphate  (cytosol)
   Genes: L960_RS11825 or WP_000781063.1

5. NAD-dependent threonine 4-phosphate dehydrogenase, EC 1.1.1.262
   NAD+ + O-Phospho-4-hydroxy-L-threonine ⇌ 2-Amino-3-oxo-4-phosphonooxybutyrate + H+ + NADH  (cytosol)
   Genes: (WP_000241259.1 or L960_RS11545) or (L960_RS11545 or WP_000241259.1)

6. 4-hydroxythreonine-4-phosphate dehydrogenase, EC 1.1.1.262
   2-Amino-3-oxo-4-phosphonooxybutyrate + H+ → 3-Amino-2-oxopropyl phosphate + CO2  (cytosol)
   Genes: WP_000241259.1 or L960_RS11545

7. pyridoxine 5-phosphate synthase, EC 2.6.99.2
   3-Amino-2-oxopropyl phosphate + 1-deoxy-D-xylulose 5-phosphate → 2 H2O + H+ + Pyridoxine 5-phosphate + phosphate  (cytosol)
   Genes: L960_RS21825 or WP_001297412.1

8. Pyridoxine 5-Phosphate Oxidase, EC 1.4.3.5
   O2 + Pyridoxine 5-phosphate → Hydrogen peroxide + Pyridoxal 5-phosphate  (cytosol)
   Genes: L960_RS04645 or WP_001296929.1

9. pyridoxine 5-phosphate oxidase (anaerboic, EC 1.4.3.5
   NAD+ + Pyridoxine 5-phosphate → H+ + NADH + Pyridoxal 5-phosphate  (cytosol)

10. 4-(phosphonooxy)threonine:NAD oxidoreductase
   NAD+ + O-Phospho-4-hydroxy-L-threonine ⇌ 3-Amino-2-oxopropyl phosphate + CO2 + NADH  (cytosol)
   Genes: L960_RS11545 or WP_000241259.1

11. Pyridoxamine Kinase, EC 2.7.1.35
   ATP + Pyridoxamine → ADP + H+ + Pyridoxamine 5-phosphate  (cytosol)
   Genes: L960_RS04635 or (WP_000241660.1 or L960_RS11830)

12. Pyridoxamine 5-Phosphate Oxidase, EC 1.4.3.5
   H2O + O2 + Pyridoxamine 5-phosphate → Hydrogen peroxide + Ammonium + Pyridoxal 5-phosphate  (cytosol)
   Genes: WP_001296929.1 or L960_RS04645

13. Pyridoxal Kinase, EC 2.7.1.35
   ATP + Pyridoxal → ADP + H+ + Pyridoxal 5-phosphate  (cytosol)
   Genes: L960_RS04635 or (L960_RS11830 or WP_000241660.1)

14. Pyridoxine Kinase, EC 2.7.1.35
   ATP + Pyridoxine → ADP + H+ + Pyridoxine 5-phosphate  (cytosol)
   Genes: L960_RS04635 or (L960_RS11830 or WP_000241660.1)

Genes: L960_RS11825, WP_000781063.1, WP_000241259.1, L960_RS11545, L960_RS03280, L960_RS05350, WP_000218480.1, L960_RS19925, L960_RS00165, L960_RS04645, WP_001296929.1, L960_RS21825, WP_001297412.1, WP_000004833.1, L960_RS23605, L960_RS04635, WP_000241660.1, L960_RS11830